# Metabolic pathways - Shewanella mesophila (part 3 of 8)
KEGG pathway smes01100
Organism: Shewanella mesophila (Prokaryotes > Bacteria > other Gammaproteobacteria > Shewanella)
Genes are placed on KEGG's reference pathway by orthology. The organism may not use every step.
Only part of this genome's gene assignments is listed here.

Thiamine biosynthesis, prokaryotes, AIR (+ DXP/tyrosine) => TMP/TPP (module M00127, complete in this genome):
1) Sulfur-carrier protein <=> Adenylyl-[sulfur-carrier protein]. Sulfur-carrier protein + ATP <=> Adenylyl-[sulfur-carrier protein] + Diphosphate (R07459, EC 2.7.7.73). Catalysed by sulfur carrier protein ThiS adenylyltransferase: K0I73_08700.
2) Adenylyl-[sulfur-carrier protein] <=> Thiocarboxy-[sulfur-carrier protein]. [Enzyme]-S-sulfanylcysteine + Adenylyl-[sulfur-carrier protein] + Reduced acceptor <=> AMP + Thiocarboxy-[sulfur-carrier protein] + [Enzyme]-cysteine + Acceptor (R07461, EC 2.8.1.4). Catalysed by tRNA uracil 4-sulfurtransferase: thiI (K0I73_05565).
3) New starting compound: L-Tyrosine <=> Iminoglycine. L-Tyrosine + S-Adenosyl-L-methionine + Reduced acceptor <=> Iminoglycine + 4-Cresol + 5'-Deoxyadenosine + L-Methionine + Acceptor (R10246, EC 4.1.99.19). Catalysed by 2-iminoacetate synthase: thiH (K0I73_08715).
4) 1-Deoxy-D-xylulose 5-phosphate + Iminoglycine + Thiocarboxy-[sulfur-carrier protein] <=> 2-[(2R,5Z)-2-Carboxy-4-methylthiazol-5(2H)-ylidene]ethyl phosphate. 1-Deoxy-D-xylulose 5-phosphate + Iminoglycine + Thiocarboxy-[sulfur-carrier protein] <=> 2-[(2R,5Z)-2-Carboxy-4-methylthiazol-5(2H)-ylidene]ethyl phosphate + Sulfur-carrier protein + 2 H2O (R10247, EC 2.8.1.10). Catalysed by thiazole synthase: K0I73_08710.
5) 2-[(2R,5Z)-2-Carboxy-4-methylthiazol-5(2H)-ylidene]ethyl phosphate <=> 2-(2-Carboxy-4-methylthiazol-5-yl)ethyl phosphate. Reaction R09977.
6) New starting compound: Aminoimidazole ribotide <=> 4-Amino-2-methyl-5-(phosphooxymethyl)pyrimidine. Aminoimidazole ribotide + S-Adenosyl-L-methionine <=> 4-Amino-2-methyl-5-(phosphooxymethyl)pyrimidine + 5'-Deoxyadenosine + L-Methionine + Formate + CO (R03472, EC 4.1.99.17). Catalysed by phosphomethylpyrimidine synthase: thiC (K0I73_08690).
7) 4-Amino-2-methyl-5-(phosphooxymethyl)pyrimidine <=> 4-Amino-5-hydroxymethyl-2-methylpyrimidine diphosphate. ATP + 4-Amino-2-methyl-5-(phosphooxymethyl)pyrimidine <=> ADP + 4-Amino-5-hydroxymethyl-2-methylpyrimidine diphosphate (R04509, EC 2.7.4.7). Catalysed by hydroxymethylpyrimidine kinase / phosphomethylpyrimidine kinase / thiamine-phosphate diphosphorylase: K0I73_08695.
8) 4-Amino-5-hydroxymethyl-2-methylpyrimidine diphosphate + 2-(2-Carboxy-4-methylthiazol-5-yl)ethyl phosphate <=> Thiamin monophosphate. 4-Amino-5-hydroxymethyl-2-methylpyrimidine diphosphate + 2-(2-Carboxy-4-methylthiazol-5-yl)ethyl phosphate <=> Thiamin monophosphate + Diphosphate + CO2 (R10712, EC 2.5.1.3). Catalysed by hydroxymethylpyrimidine kinase / phosphomethylpyrimidine kinase / thiamine-phosphate diphosphorylase: K0I73_08695.
9) Thiamin monophosphate <=> Thiamin diphosphate. ATP + Thiamin monophosphate <=> ADP + Thiamin diphosphate (R00617, EC 2.7.4.16). Catalysed by thiamine-monophosphate kinase: thiL (K0I73_13290).

Deoxyribonucleotide biosynthesis, ADP/GDP/CDP/UDP => dATP/dGTP/dCTP/dUTP (module M00053, complete in this genome):
1) ADP <=> dADP. dADP + Thioredoxin disulfide + H2O <=> Thioredoxin + ADP (R02017, EC 1.17.4.1). Catalysed by ribonucleoside-diphosphate reductase alpha chain: nrdA (K0I73_09175); ribonucleoside-diphosphate reductase beta chain: nrdB (K0I73_09170).
2) dADP <=> dATP. ATP + dADP <=> ADP + dATP (R01137, EC 2.7.4.6). Catalysed by nucleoside-diphosphate kinase: ndk (K0I73_10900).
3) New starting compound: GDP <=> dGDP. dGDP + Thioredoxin disulfide + H2O <=> GDP + Thioredoxin (R02019, EC 1.17.4.1). Catalysed by ribonucleoside-diphosphate reductase alpha chain: nrdA; ribonucleoside-diphosphate reductase beta chain: nrdB.
4) dGDP <=> dGTP. ATP + dGDP <=> ADP + dGTP (R01857, EC 2.7.4.6). Catalysed by nucleoside-diphosphate kinase: ndk.
5) New starting compound: CDP <=> dCDP. dCDP + Thioredoxin disulfide + H2O <=> Thioredoxin + CDP (R02024, EC 1.17.4.1). Catalysed by ribonucleoside-diphosphate reductase alpha chain: nrdA; ribonucleoside-diphosphate reductase beta chain: nrdB.
6) dCDP <=> dCTP. ATP + dCDP <=> ADP + dCTP (R02326, EC 2.7.4.6). Catalysed by nucleoside-diphosphate kinase: ndk.
7) New starting compound: UDP <=> dUDP. dUDP + Thioredoxin disulfide + H2O <=> Thioredoxin + UDP (R02018, EC 1.17.4.1). Catalysed by ribonucleoside-diphosphate reductase alpha chain: nrdA; ribonucleoside-diphosphate reductase beta chain: nrdB.
8) dUDP <=> dUTP. ATP + dUDP <=> ADP + dUTP (R02331, EC 2.7.4.6). Catalysed by nucleoside-diphosphate kinase: ndk.

Gluconeogenesis, oxaloacetate => fructose-6P (module M00003, complete in this genome):
1) Oxaloacetate <=> Phosphoenolpyruvate. ATP + Oxaloacetate <=> ADP + Phosphoenolpyruvate + CO2 (R00341, EC 4.1.1.49). Catalysed by phosphoenolpyruvate carboxykinase (ATP): K0I73_17860.
2) Phosphoenolpyruvate <=> 2-Phospho-D-glycerate. 2-Phospho-D-glycerate <=> Phosphoenolpyruvate + H2O (R00658, EC 4.2.1.11). Catalysed by enolase 1/2/3: eno (K0I73_13190).
3) 2-Phospho-D-glycerate <=> 3-Phospho-D-glycerate (R01518, EC 5.4.2.12). Catalysed by 2,3-bisphosphoglycerate-independent phosphoglycerate mutase: gpmM (K0I73_18805).
4) 3-Phospho-D-glycerate <=> 3-Phospho-D-glyceroyl phosphate. ATP + 3-Phospho-D-glycerate <=> ADP + 3-Phospho-D-glyceroyl phosphate (R01512, EC 2.7.2.3). Catalysed by phosphoglycerate kinase: K0I73_15585.
5) 3-Phospho-D-glyceroyl phosphate <=> D-Glyceraldehyde 3-phosphate. D-Glyceraldehyde 3-phosphate + Orthophosphate + NAD+ <=> 3-Phospho-D-glyceroyl phosphate + NADH + H+ (R01061, EC 1.2.1.12). Catalysed by glyceraldehyde 3-phosphate dehydrogenase (phosphorylating): K0I73_09565, gap (K0I73_09575).
6) D-Glyceraldehyde 3-phosphate <=> Glycerone phosphate (R01015, EC 5.3.1.1). Catalysed by triosephosphate isomerase (TIM): tpiA (K0I73_05280).
7) Glycerone phosphate + D-Glyceraldehyde 3-phosphate <=> D-Fructose 1,6-bisphosphate. D-Fructose 1,6-bisphosphate <=> Glycerone phosphate + D-Glyceraldehyde 3-phosphate (R01068, EC 4.1.2.13). Catalysed by fructose-bisphosphate aldolase, class II: fba (K0I73_15580).
8) D-Fructose 1,6-bisphosphate <=> D-Fructose 6-phosphate. D-Fructose 1,6-bisphosphate + H2O <=> D-Fructose 6-phosphate + Orthophosphate (R00762, EC 3.1.3.11). Catalysed by fructose-1,6-bisphosphatase I: K0I73_15240.

Siroheme biosynthesis, glutamyl-tRNA => siroheme (module M00846, complete in this genome):
1) L-Glutamyl-tRNA(Glu) <=> (S)-4-Amino-5-oxopentanoate. Reaction R04109 (hemA), as in step 2 of module M00121.
2) (S)-4-Amino-5-oxopentanoate <=> 5-Aminolevulinate. Reaction R02272 (hemL), as in step 3 of module M00121.
3) 5-Aminolevulinate <=> Porphobilinogen. Reaction R00036 (hemB), as in step 4 of module M00121.
4) Porphobilinogen <=> Hydroxymethylbilane. Reaction R00084 (hemC), as in step 5 of module M00121.
5) Hydroxymethylbilane <=> Uroporphyrinogen III. Reaction R03165 (K0I73_01475), as in step 6 of module M00121.
6) Uroporphyrinogen III <=> Precorrin 2. 2 S-Adenosyl-L-methionine + Uroporphyrinogen III <=> 2 S-Adenosyl-L-homocysteine + Precorrin 2 (R03194, EC 2.1.1.107). Catalysed by uroporphyrin-III C-methyltransferase / precorrin-2 dehydrogenase / sirohydrochlorin ferrochelatase: cobA (K0I73_18890); uroporphyrin-III C-methyltransferase: cobA (K0I73_03640); uroporphyrin-III C-methyltransferase: K0I73_01470.
7) Precorrin 2 <=> Sirohydrochlorin. Precorrin 2 + NAD+ <=> Sirohydrochlorin + NADH + H+ (R03947, EC 1.3.1.76). Catalysed by uroporphyrin-III C-methyltransferase / precorrin-2 dehydrogenase / sirohydrochlorin ferrochelatase: cobA; precorrin-2 dehydrogenase: K0I73_11005.
8) Sirohydrochlorin <=> Siroheme. Siroheme + 2 H+ <=> Fe2+ + Sirohydrochlorin (R02864, EC 4.99.1.4). Catalysed by uroporphyrin-III C-methyltransferase / precorrin-2 dehydrogenase / sirohydrochlorin ferrochelatase: cobA.

Methylcitrate cycle (module M00982, complete in this genome):
1) Oxaloacetate + Propanoyl-CoA <=> 2-Methylcitrate. 2-Methylcitrate + CoA <=> Propanoyl-CoA + Oxaloacetate + H2O (R00931, EC 2.3.3.5). Catalysed by 2-methylcitrate synthase: prpC.
2) 2-Methylcitrate <=> 2-Methyl-trans-aconitate. 2-Methylcitrate <=> 2-Methyl-trans-aconitate + H2O (R11263, EC 4.2.1.117). Catalysed by 2-methylcitrate dehydratase (2-methyl-trans-aconitate forming): acnD (K0I73_08505).
3) 2-Methyl-trans-aconitate <=> (Z)-But-2-ene-1,2,3-tricarboxylate (R11264, EC 5.3.3.-). Catalysed by 2-methylaconitate isomerase: prpF (K0I73_08510).
4) (Z)-But-2-ene-1,2,3-tricarboxylate <=> (2S,3R)-3-Hydroxybutane-1,2,3-tricarboxylate. (2S,3R)-3-Hydroxybutane-1,2,3-tricarboxylate <=> (Z)-But-2-ene-1,2,3-tricarboxylate + H2O (R04425, EC 4.2.1.99). Catalysed by aconitate hydratase 2 / 2-methylisocitrate dehydratase: acnB.
5) (2S,3R)-3-Hydroxybutane-1,2,3-tricarboxylate <=> Succinate. (2S,3R)-3-Hydroxybutane-1,2,3-tricarboxylate <=> Pyruvate + Succinate (R00409, EC 4.1.3.30). Catalysed by isocitrate/methylisocitrate lyase: aceA (K0I73_12905); methylisocitrate lyase: prpB (K0I73_08495).
6) Succinate <=> Fumarate. Reaction R02164 (K0I73_01560, sdhA, K0I73_07745, sdhC, sdhD, K0I73_01565), as in step 8 of module M00009.
7) Fumarate <=> (S)-Malate. Reaction R01082 (K0I73_09800, K0I73_00310), as in step 9 of module M00009.
8) (S)-Malate <=> Oxaloacetate. Reaction R00342 (mdh), as in step 10 of module M00009.

Shikimate pathway, phosphoenolpyruvate + erythrose-4P => chorismate (module M00022, complete in this genome):
1) Phosphoenolpyruvate + D-Erythrose 4-phosphate <=> 2-Dehydro-3-deoxy-D-arabino-heptonate 7-phosphate. Phosphoenolpyruvate + D-Erythrose 4-phosphate + H2O <=> 2-Dehydro-3-deoxy-D-arabino-heptonate 7-phosphate + Orthophosphate (R01826, EC 2.5.1.54). Catalysed by 3-deoxy-7-phosphoheptulonate synthase: K0I73_11450, K0I73_13910, aroG (K0I73_14860).
2) 2-Dehydro-3-deoxy-D-arabino-heptonate 7-phosphate <=> 3-Dehydroquinate. 2-Dehydro-3-deoxy-D-arabino-heptonate 7-phosphate <=> 3-Dehydroquinate + Orthophosphate (R03083, EC 4.2.3.4). Catalysed by 3-dehydroquinate synthase: aroB (K0I73_01035).
3) 3-Dehydroquinate <=> 3-Dehydroshikimate. 3-Dehydroquinate <=> 3-Dehydroshikimate + H2O (R03084, EC 4.2.1.10). Catalysed by 3-dehydroquinate dehydratase II: aroQ (K0I73_02545).
4) 3-Dehydroshikimate <=> Shikimate. Shikimate + NADP+ <=> 3-Dehydroshikimate + NADPH + H+ (R02413, EC 1.1.1.25). Catalysed by shikimate dehydrogenase: aroE (K0I73_18480).
5) Shikimate <=> Shikimate 3-phosphate. ATP + Shikimate <=> ADP + Shikimate 3-phosphate (R02412, EC 2.7.1.71). Catalysed by shikimate kinase: aroK (K0I73_01030).
6) Shikimate 3-phosphate <=> 5-O-(1-Carboxyvinyl)-3-phosphoshikimate. Phosphoenolpyruvate + Shikimate 3-phosphate <=> Orthophosphate + 5-O-(1-Carboxyvinyl)-3-phosphoshikimate (R03460, EC 2.5.1.19). Catalysed by 3-phosphoshikimate 1-carboxyvinyltransferase: aroA (K0I73_09205).
7) 5-O-(1-Carboxyvinyl)-3-phosphoshikimate <=> Chorismate. 5-O-(1-Carboxyvinyl)-3-phosphoshikimate <=> Chorismate + Orthophosphate (R01714, EC 4.2.3.5). Catalysed by chorismate synthase: aroC (K0I73_07215).

Pyridoxal phosphate biosynthesis, erythrose-4P => pyridoxal-P (module M00124, complete in this genome):
1) D-Erythrose 4-phosphate <=> 4-Phospho-D-erythronate. D-Erythrose 4-phosphate + NAD+ + H2O <=> 4-Phospho-D-erythronate + NADH + H+ (R01825, EC 1.2.1.72). Catalysed by D-erythrose 4-phosphate dehydrogenase: epd (K0I73_15590).
2) 4-Phospho-D-erythronate <=> 2-Oxo-3-hydroxy-4-phosphobutanoate. 4-Phospho-D-erythronate + NAD+ <=> 2-Oxo-3-hydroxy-4-phosphobutanoate + NADH + H+ (R04210, EC 1.1.1.290). Catalysed by erythronate-4-phosphate dehydrogenase: K0I73_10895.
3) 2-Oxo-3-hydroxy-4-phosphobutanoate <=> O-Phospho-4-hydroxy-L-threonine. O-Phospho-4-hydroxy-L-threonine + 2-Oxoglutarate <=> 2-Oxo-3-hydroxy-4-phosphobutanoate + L-Glutamate (R05085, EC 2.6.1.52). Catalysed by phosphoserine aminotransferase: serC (K0I73_09195).
4) O-Phospho-4-hydroxy-L-threonine <=> 2-Amino-3-oxo-4-phosphonooxybutyrate. O-Phospho-4-hydroxy-L-threonine + NAD+ <=> 2-Amino-3-oxo-4-phosphonooxybutyrate + NADH + H+ (R05681, EC 1.1.1.262). Catalysed by 4-hydroxythreonine-4-phosphate dehydrogenase: pdxA (K0I73_14735).
5) 2-Amino-3-oxo-4-phosphonooxybutyrate <=> 3-Amino-2-oxopropyl phosphate. 2-Amino-3-oxo-4-phosphonooxybutyrate <=> 3-Amino-2-oxopropyl phosphate + CO2 (R07406, EC 1.1.1.262). Catalysed by 4-hydroxythreonine-4-phosphate dehydrogenase: pdxA.
6) 3-Amino-2-oxopropyl phosphate <=> Pyridoxine phosphate. 3-Amino-2-oxopropyl phosphate + 1-Deoxy-D-xylulose 5-phosphate <=> Pyridoxine phosphate + Orthophosphate + 2 H2O (R05838, EC 2.6.99.2). Catalysed by pyridoxine 5-phosphate synthase: pdxJ (K0I73_13965).
7) Pyridoxine phosphate <=> Pyridoxal phosphate. Pyridoxine phosphate + Oxygen <=> Hydrogen peroxide + Pyridoxal phosphate (R00278, EC 1.4.3.5). Catalysed by pyridoxamine 5'-phosphate oxidase: pdxH (K0I73_07605).

UDP-MurNAc biosynthesis, Fru-6P => UDP-MurNAc (module M00995, complete in this genome):
1) D-Fructose 6-phosphate <=> D-Glucosamine 6-phosphate. L-Glutamine + D-Fructose 6-phosphate <=> L-Glutamate + D-Glucosamine 6-phosphate (R00768, EC 2.6.1.16). Catalysed by glutamine---fructose-6-phosphate transaminase (isomerizing): glmS (K0I73_18905).
2) D-Glucosamine 6-phosphate <=> alpha-D-Glucosamine 1-phosphate. alpha-D-Glucosamine 1-phosphate <=> D-Glucosamine 6-phosphate (R02060, EC 5.4.2.10). Catalysed by phosphoglucosamine mutase: glmM (K0I73_05275).
3) alpha-D-Glucosamine 1-phosphate <=> N-Acetyl-alpha-D-glucosamine 1-phosphate. Acetyl-CoA + alpha-D-Glucosamine 1-phosphate <=> CoA + N-Acetyl-alpha-D-glucosamine 1-phosphate (R05332, EC 2.3.1.157). Catalysed by bifunctional UDP-N-acetylglucosamine pyrophosphorylase / glucosamine-1-phosphate N-acetyltransferase: glmU (K0I73_18920).
4) N-Acetyl-alpha-D-glucosamine 1-phosphate <=> UDP-N-acetyl-alpha-D-glucosamine. UTP + N-Acetyl-alpha-D-glucosamine 1-phosphate <=> Diphosphate + UDP-N-acetyl-alpha-D-glucosamine (R00416, EC 2.7.7.23). Catalysed by bifunctional UDP-N-acetylglucosamine pyrophosphorylase / glucosamine-1-phosphate N-acetyltransferase: glmU.
5) UDP-N-acetyl-alpha-D-glucosamine <=> UDP-N-acetyl-3-(1-carboxyvinyl)-D-glucosamine. Phosphoenolpyruvate + UDP-N-acetyl-alpha-D-glucosamine <=> UDP-N-acetyl-3-(1-carboxyvinyl)-D-glucosamine + Orthophosphate (R00660, EC 2.5.1.7). Catalysed by UDP-N-acetylglucosamine 1-carboxyvinyltransferase: murA (K0I73_02820).
6) UDP-N-acetyl-3-(1-carboxyvinyl)-D-glucosamine <=> UDP-N-acetylmuramate. UDP-N-acetylmuramate + NAD+ <=> UDP-N-acetyl-3-(1-carboxyvinyl)-D-glucosamine + NADH + H+ (R03191, EC 1.3.1.98). Catalysed by UDP-N-acetylmuramate dehydrogenase: murB (K0I73_00645). Alternatively: UDP-N-acetylmuramate + NADP+ <=> UDP-N-acetyl-3-(1-carboxyvinyl)-D-glucosamine + NADPH + H+ (R03192, EC 1.3.1.98). Catalysed by UDP-N-acetylmuramate dehydrogenase: murB.

Tryptophan biosynthesis, chorismate => tryptophan (module M00023, complete in this genome):
1) Chorismate <=> Anthranilate. Chorismate + Ammonia <=> Anthranilate + Pyruvate + H2O (R00985, EC 4.1.3.27). Catalysed by anthranilate synthase component I: K0I73_10730; anthranilate synthase component II: K0I73_10735. Alternatively: Chorismate + L-Glutamine <=> Anthranilate + Pyruvate + L-Glutamate (R00986, EC 4.1.3.27). Catalysed by anthranilate synthase component I: K0I73_10730; anthranilate synthase component II: K0I73_10735.
2) Anthranilate <=> N-(5-Phospho-D-ribosyl)anthranilate. N-(5-Phospho-D-ribosyl)anthranilate + Diphosphate <=> Anthranilate + 5-Phospho-alpha-D-ribose 1-diphosphate (R01073, EC 2.4.2.18). Catalysed by anthranilate phosphoribosyltransferase: trpD (K0I73_10740).
3) N-(5-Phospho-D-ribosyl)anthranilate <=> 1-(2-Carboxyphenylamino)-1-deoxy-D-ribulose 5-phosphate (R03509, EC 5.3.1.24). Catalysed by indole-3-glycerol phosphate synthase / phosphoribosylanthranilate isomerase: trpCF (K0I73_10745).
4) 1-(2-Carboxyphenylamino)-1-deoxy-D-ribulose 5-phosphate <=> Indoleglycerol phosphate. 1-(2-Carboxyphenylamino)-1-deoxy-D-ribulose 5-phosphate <=> Indoleglycerol phosphate + CO2 + H2O (R03508, EC 4.1.1.48). Catalysed by indole-3-glycerol phosphate synthase / phosphoribosylanthranilate isomerase: trpCF.
5) Indoleglycerol phosphate <=> L-Tryptophan. L-Serine + Indoleglycerol phosphate <=> L-Tryptophan + D-Glyceraldehyde 3-phosphate + H2O (R02722, EC 4.2.1.20). Catalysed by tryptophan synthase alpha chain: trpA (K0I73_10755); tryptophan synthase beta chain: trpB (K0I73_10750).

De novo pyrimidine biosynthesis, glutamine (+ PRPP) => UMP (module M00051, complete in this genome):
1) L-Glutamine <=> Carbamoyl phosphate. 2 ATP + L-Glutamine + HCO3- + H2O <=> 2 ADP + Orthophosphate + L-Glutamate + Carbamoyl phosphate (R00575, EC 6.3.5.5). Catalysed by carbamoyl-phosphate synthase large subunit: carB (K0I73_05245); carbamoyl-phosphate synthase small subunit: carA (K0I73_05240).
2) Carbamoyl phosphate <=> N-Carbamoyl-L-aspartate. Carbamoyl phosphate + L-Aspartate <=> Orthophosphate + N-Carbamoyl-L-aspartate (R01397, EC 2.1.3.2). Catalysed by aspartate carbamoyltransferase catalytic subunit: pyrB (K0I73_13275); aspartate carbamoyltransferase regulatory subunit: pyrI (K0I73_13280).
3) N-Carbamoyl-L-aspartate <=> (S)-Dihydroorotate. (S)-Dihydroorotate + H2O <=> N-Carbamoyl-L-aspartate (R01993, EC 3.5.2.3). Catalysed by dihydroorotase: pyrC (K0I73_15715).
4) (S)-Dihydroorotate <=> Orotate. (S)-Dihydroorotate + Quinone <=> Orotate + Hydroquinone (R01868, EC 1.3.5.2). Catalysed by dihydroorotate dehydrogenase: pyrD (K0I73_08410).
5) Orotate + 5-Phospho-alpha-D-ribose 1-diphosphate <=> Orotidine 5'-phosphate. Orotidine 5'-phosphate + Diphosphate <=> Orotate + 5-Phospho-alpha-D-ribose 1-diphosphate (R01870, EC 2.4.2.10). Catalysed by orotate phosphoribosyltransferase: pyrE (K0I73_16990).
6) Orotidine 5'-phosphate <=> UMP. Orotidine 5'-phosphate <=> UMP + CO2 (R00965, EC 4.1.1.23). Catalysed by orotidine-5'-phosphate decarboxylase: pyrF (K0I73_09235).

Glyoxylate cycle (module M00012, complete in this genome):
1) Acetyl-CoA + Oxaloacetate <=> Citrate. Reaction R00351 (K0I73_07725, prpC), as in step 1 of module M00009.
2) Citrate <=> cis-Aconitate. Reaction R01325 (acnB), as in step 2 of module M00009.
3) cis-Aconitate <=> Isocitrate. Reaction R01900 (acnB), as in step 2 of module M00009.
4) Isocitrate <=> Glyoxylate. Isocitrate <=> Succinate + Glyoxylate (R00479, EC 4.1.3.1). Catalysed by isocitrate/methylisocitrate lyase: aceA.
5) Acetyl-CoA + Glyoxylate <=> (S)-Malate. (S)-Malate + CoA <=> Acetyl-CoA + H2O + Glyoxylate (R00472, EC 2.3.3.9). Catalysed by malate synthase: K0I73_06540, aceB (K0I73_12910).
6) (S)-Malate <=> Oxaloacetate. Reaction R00342 (mdh), as in step 10 of module M00009.

Pyrimidine deoxyribonucleotide biosynthesis, UDP => dTTP (module M00938, complete in this genome):
1) UDP <=> dUDP. Reaction R02018 (nrdA, nrdB), as in step 7 of module M00053.
2) dUDP <=> dUTP. Reaction R02331 (ndk), as in step 8 of module M00053.
3) dUTP <=> dUMP. dUTP + H2O <=> dUMP + Diphosphate (R02100, EC 3.6.1.23). Catalysed by dUTP diphosphatase: dut (K0I73_16970).
4) dUMP <=> dTMP. dUMP + 5,10-Methylenetetrahydrofolate <=> Dihydrofolate + dTMP (R02101, EC 2.1.1.45). Catalysed by thymidylate synthase: K0I73_14045.
5) dTMP <=> dTDP. ATP + dTMP <=> ADP + dTDP (R02094, EC 2.7.4.9). Catalysed by dTMP kinase: tmk (K0I73_11290).
6) dTDP <=> dTTP. ATP + dTDP <=> ADP + dTTP (R02093, EC 2.7.4.6). Catalysed by nucleoside-diphosphate kinase: ndk.

Guanine ribonucleotide biosynthesis, IMP => GDP,GTP (module M00050, complete in this genome):
1) IMP <=> Xanthosine 5'-phosphate. IMP + NAD+ + H2O <=> Xanthosine 5'-phosphate + NADH + H+ (R01130, EC 1.1.1.205). Catalysed by IMP dehydrogenase: guaB (K0I73_12795).
2) Xanthosine 5'-phosphate <=> GMP. ATP + Xanthosine 5'-phosphate + Ammonia <=> AMP + Diphosphate + GMP (R01230, EC 6.3.5.2). Catalysed by GMP synthase (glutamine-hydrolysing): guaA (K0I73_12790). Alternatively: ATP + Xanthosine 5'-phosphate + L-Glutamine + H2O <=> AMP + Diphosphate + GMP + L-Glutamate (R01231, EC 6.3.5.2). Catalysed by GMP synthase (glutamine-hydrolysing): guaA.
3) GMP <=> GDP. ATP + GMP <=> ADP + GDP (R00332, EC 2.7.4.8). Catalysed by guanylate kinase: gmk (K0I73_17160).
4) GDP <=> GTP. ATP + GDP <=> ADP + GTP (R00330, EC 2.7.4.6). Catalysed by nucleoside-diphosphate kinase: ndk.

Pyrimidine ribonucleotide biosynthesis, UMP => UDP/UTP,CDP/CTP (module M00052, complete in this genome):
1) UMP <=> UDP. ATP + UMP <=> ADP + UDP (R00158, EC 2.7.4.22). Catalysed by uridylate kinase: pyrH (K0I73_06190).
2) UDP <=> UTP. ATP + UDP <=> ADP + UTP (R00156, EC 2.7.4.6). Catalysed by nucleoside-diphosphate kinase: ndk.
3) UTP <=> CTP. ATP + UTP + Ammonia <=> ADP + Orthophosphate + CTP (R00571, EC 6.3.4.2). Catalysed by CTP synthase: K0I73_13195. Alternatively: ATP + UTP + L-Glutamine + H2O <=> ADP + Orthophosphate + CTP + L-Glutamate (R00573, EC 6.3.4.2). Catalysed by CTP synthase: K0I73_13195.
4) CTP <=> CDP. ATP + CDP <=> ADP + CTP (R00570, EC 2.7.4.6). Catalysed by nucleoside-diphosphate kinase: ndk.

Tyrosine degradation, tyrosine => homogentisate (module M00044, complete in this genome):
1) L-Tyrosine <=> 3-(4-Hydroxyphenyl)pyruvate. L-Tyrosine + 2-Oxoglutarate <=> 3-(4-Hydroxyphenyl)pyruvate + L-Glutamate (R00734, EC 2.6.1.1, 2.6.1.57, 2.6.1.9). Catalysed by aspartate aminotransferase: K0I73_09200; histidinol-phosphate aminotransferase: hisC; aromatic-amino-acid transaminase: K0I73_09545.
2) 3-(4-Hydroxyphenyl)pyruvate <=> Homogentisate. 3-(4-Hydroxyphenyl)pyruvate + Oxygen <=> Homogentisate + CO2 (R02521, EC 1.13.11.27). Catalysed by 4-hydroxyphenylpyruvate dioxygenase: hppD (K0I73_10285).
3) Homogentisate <=> 4-Maleylacetoacetate. Homogentisate + Oxygen <=> 4-Maleylacetoacetate (R02519, EC 1.13.11.5). Catalysed by homogentisate 1,2-dioxygenase: K0I73_10280.
4) 4-Maleylacetoacetate <=> 4-Fumarylacetoacetate (R03181, EC 5.2.1.2). Catalysed by maleylacetoacetate isomerase: maiA (K0I73_12060).
5) 4-Fumarylacetoacetate <=> Acetoacetate + Fumarate. Acetoacetate + Fumarate <=> 4-Fumarylacetoacetate + H2O (R01364, EC 3.7.1.2). Catalysed by fumarylacetoacetate (FAA) hydrolase: K0I73_12065.

NAD biosynthesis, aspartate => quinolinate => NAD (module M00115, complete in this genome):
1) L-Aspartate <=> Iminoaspartate. L-Aspartate + Oxygen <=> Iminoaspartate + Hydrogen peroxide (R00481, EC 1.4.3.16). Catalysed by L-aspartate oxidase: nadB (K0I73_14015).
2) Iminoaspartate <=> Quinolinate. Quinolinate + 2 H2O + Orthophosphate <=> Iminoaspartate + Glycerone phosphate (R04292, EC 2.5.1.72). Catalysed by quinolinate synthase: nadA (K0I73_09690).
3) Quinolinate <=> Nicotinate D-ribonucleotide. Nicotinate D-ribonucleotide + Diphosphate + CO2 <=> Quinolinate + 5-Phospho-alpha-D-ribose 1-diphosphate (R03348, EC 2.4.2.19). Catalysed by nicotinate-nucleotide pyrophosphorylase (carboxylating): nadC (K0I73_02175).
4) Nicotinate D-ribonucleotide <=> Deamino-NAD+. ATP + Nicotinate D-ribonucleotide <=> Diphosphate + Deamino-NAD+ (R03005, EC 2.7.7.18). Catalysed by nicotinate-nucleotide adenylyltransferase: nadD (K0I73_04805).
5) Deamino-NAD+ <=> NAD+. ATP + Deamino-NAD+ + Ammonia <=> AMP + Diphosphate + NAD+ (R00189, EC 6.3.1.5). Catalysed by NAD+ synthase: nadE (K0I73_11860).

Coenzyme A biosynthesis, pantothenate => CoA (module M00120, complete in this genome):
1) Pantothenate <=> D-4'-Phosphopantothenate. ATP + Pantothenate <=> ADP + D-4'-Phosphopantothenate (R03018, EC 2.7.1.33). Catalysed by type I pantothenate kinase: coaA (K0I73_00655).
2) D-4'-Phosphopantothenate <=> (R)-4'-Phosphopantothenoyl-L-cysteine. CTP + D-4'-Phosphopantothenate + L-Cysteine <=> CMP + Diphosphate + (R)-4'-Phosphopantothenoyl-L-cysteine (R04231, EC 6.3.2.5). Catalysed by phosphopantothenoylcysteine decarboxylase / phosphopantothenate---cysteine ligase: coaBC (K0I73_16965).
3) (R)-4'-Phosphopantothenoyl-L-cysteine <=> Pantetheine 4'-phosphate. (R)-4'-Phosphopantothenoyl-L-cysteine <=> Pantetheine 4'-phosphate + CO2 (R03269, EC 4.1.1.36). Catalysed by phosphopantothenoylcysteine decarboxylase / phosphopantothenate---cysteine ligase: coaBC.
4) Pantetheine 4'-phosphate <=> Dephospho-CoA. ATP + Pantetheine 4'-phosphate <=> Diphosphate + Dephospho-CoA (R03035, EC 2.7.7.3). Catalysed by pantetheine-phosphate adenylyltransferase: coaD (K0I73_18305).
5) Dephospho-CoA <=> CoA. ATP + Dephospho-CoA <=> ADP + CoA (R00130, EC 2.7.1.24). Catalysed by dephospho-CoA kinase: coaE (K0I73_02150).

Biotin biosynthesis, pimeloyl-ACP/CoA => biotin (module M00123, complete in this genome):
1) Pimeloyl-[acyl-carrier protein] <=> 8-Amino-7-oxononanoate. Pimeloyl-[acyl-carrier protein] + L-Alanine <=> 8-Amino-7-oxononanoate + Acyl-carrier protein + CO2 (R10124, EC 2.3.1.47). Catalysed by 8-amino-7-oxononanoate synthase: K0I73_08020.
2) New starting compound: Pimeloyl-CoA <=> 8-Amino-7-oxononanoate. Pimeloyl-CoA + L-Alanine <=> 8-Amino-7-oxononanoate + CoA + CO2 (R03210, EC 2.3.1.47). Catalysed by 8-amino-7-oxononanoate synthase: K0I73_08020.
3) 8-Amino-7-oxononanoate <=> 7,8-Diaminononanoate. S-Adenosyl-L-methionine + 8-Amino-7-oxononanoate <=> S-Adenosyl-4-methylthio-2-oxobutanoate + 7,8-Diaminononanoate (R03231, EC 2.6.1.62). Catalysed by adenosylmethionine---8-amino-7-oxononanoate aminotransferase: bioA (K0I73_08010).
4) 7,8-Diaminononanoate <=> Dethiobiotin. ATP + 7,8-Diaminononanoate + CO2 <=> ADP + Orthophosphate + Dethiobiotin (R03182, EC 6.3.3.3). Catalysed by dethiobiotin synthetase: bioD (K0I73_08030).
5) Dethiobiotin <=> Biotin. Dethiobiotin + Sulfur donor + 2 S-Adenosyl-L-methionine + 2 e- + 2 H+ <=> Biotin + 2 L-Methionine + 2 5'-Deoxyadenosine (R01078, EC 2.8.1.6). Catalysed by biotin synthase: bioB (K0I73_08015).

Molybdenum cofactor biosynthesis, GTP => molybdenum cofactor (module M00880, complete in this genome):
1) GTP <=> (8S)-3',8-Cyclo-7,8-dihydroguanosine 5'-triphosphate. GTP + S-Adenosyl-L-methionine + Reduced acceptor <=> (8S)-3',8-Cyclo-7,8-dihydroguanosine 5'-triphosphate + 5'-Deoxyadenosine + L-Methionine + Acceptor (R09394, EC 4.1.99.22). Catalysed by GTP 3',8-cyclase: moaA (K0I73_00380), moaA (K0I73_18285).
2) (8S)-3',8-Cyclo-7,8-dihydroguanosine 5'-triphosphate <=> Precursor Z. (8S)-3',8-Cyclo-7,8-dihydroguanosine 5'-triphosphate + H2O <=> Precursor Z + Diphosphate (R11372, EC 4.6.1.17). Catalysed by cyclic pyranopterin monophosphate synthase: moaC (K0I73_00390).
3) Precursor Z <=> Molybdopterin. Precursor Z + 2 Thiocarboxy-[sulfur-carrier protein] <=> Molybdopterin + 2 Sulfur-carrier protein (R09395, EC 2.8.1.12). Catalysed by molybdopterin synthase catalytic subunit: moaE (K0I73_00400).
4) Molybdopterin <=> Adenylated molybdopterin. ATP + Molybdopterin <=> Diphosphate + Adenylated molybdopterin (R09726, EC 2.7.7.75). Catalysed by molybdopterin adenylyltransferase: moaB (K0I73_00385); molybdopterin adenylyltransferase: mog (K0I73_18760).
5) Adenylated molybdopterin <=> Molybdoenzyme molybdenum cofactor. Adenylated molybdopterin + Molybdate <=> Molybdoenzyme molybdenum cofactor + AMP + H2O (R09735, EC 2.10.1.1). Catalysed by molybdopterin molybdotransferase: moeA (K0I73_00205), K0I73_18280.

Adenine ribonucleotide biosynthesis, IMP => ADP,ATP (module M00049, complete in this genome):
1) IMP <=> N6-(1,2-Dicarboxyethyl)-AMP. GTP + IMP + L-Aspartate <=> GDP + Orthophosphate + N6-(1,2-Dicarboxyethyl)-AMP (R01135, EC 6.3.4.4). Catalysed by adenylosuccinate synthase: K0I73_02870.
2) N6-(1,2-Dicarboxyethyl)-AMP <=> AMP. N6-(1,2-Dicarboxyethyl)-AMP <=> Fumarate + AMP (R01083, EC 4.3.2.2). Catalysed by adenylosuccinate lyase: purB.
3) AMP <=> ADP. ATP + AMP <=> 2 ADP (R00127, EC 2.7.4.3). Catalysed by adenylate kinase: adk (K0I73_10635).
4) ADP <=> ATP. ATP + NDP <=> ADP + Nucleoside triphosphate (R00331, EC 2.7.4.6). Catalysed by nucleoside-diphosphate kinase: ndk.

Polyamine biosynthesis, arginine => agmatine => putrescine => spermidine (module M00133, complete in this genome):
1) L-Arginine <=> Agmatine. L-Arginine <=> Agmatine + CO2 (R00566, EC 4.1.1.19). Catalysed by arginine decarboxylase: speA (K0I73_07590).
2) Agmatine <=> Putrescine. Agmatine + H2O <=> Putrescine + Urea (R01157, EC 3.5.3.11). Catalysed by agmatinase: speB (K0I73_07600).
3) New starting compound: S-Adenosyl-L-methionine <=> S-Adenosylmethioninamine. S-Adenosyl-L-methionine + H+ <=> S-Adenosylmethioninamine + CO2 (R00178, EC 4.1.1.50). Catalysed by S-adenosylmethionine decarboxylase: K0I73_07595.
4) S-Adenosylmethioninamine + Putrescine <=> Spermidine. S-Adenosylmethioninamine + Putrescine <=> 5'-Methylthioadenosine + Spermidine (R01920, EC 2.5.1.16). Catalysed by spermidine synthase: K0I73_03395.

CMP-KDO biosynthesis, ribulose-5P => CMP-KDO (module M00063, complete in this genome):
1) D-Ribulose 5-phosphate <=> D-Arabinose 5-phosphate. D-Arabinose 5-phosphate <=> D-Ribulose 5-phosphate (R01530, EC 5.3.1.13). Catalysed by arabinose-5-phosphate isomerase: K0I73_02780.
2) D-Arabinose 5-phosphate <=> 3-Deoxy-D-manno-octulosonate 8-phosphate. 3-Deoxy-D-manno-octulosonate 8-phosphate + Orthophosphate <=> Phosphoenolpyruvate + D-Arabinose 5-phosphate + H2O (R03254, EC 2.5.1.55). Catalysed by 2-dehydro-3-deoxyphosphooctonate aldolase (KDO 8-P synthase): kdsA (K0I73_04980).
3) 3-Deoxy-D-manno-octulosonate 8-phosphate <=> 3-Deoxy-D-manno-octulosonate. 3-Deoxy-D-manno-octulosonate 8-phosphate + H2O <=> 3-Deoxy-D-manno-octulosonate + Orthophosphate (R03350, EC 3.1.3.45). Catalysed by 3-deoxy-D-manno-octulosonate 8-phosphate phosphatase (KDO 8-P phosphatase): kdsC (K0I73_02775).
4) 3-Deoxy-D-manno-octulosonate <=> CMP-3-deoxy-D-manno-octulosonate. CTP + 3-Deoxy-D-manno-octulosonate <=> Diphosphate + CMP-3-deoxy-D-manno-octulosonate (R03351, EC 2.7.7.38). Catalysed by 3-deoxy-manno-octulosonate cytidylyltransferase (CMP-KDO synthetase): kdsB (K0I73_10000).

C1-unit interconversion, prokaryotes (module M00140, complete in this genome):
1) Tetrahydrofolate <=> 5,10-Methylenetetrahydrofolate. 5,10-Methylenetetrahydrofolate + Glycine + H2O <=> Tetrahydrofolate + L-Serine (R00945, EC 2.1.2.1). Catalysed by glycine hydroxymethyltransferase: K0I73_13325.
2) 5,10-Methylenetetrahydrofolate <=> 5,10-Methenyltetrahydrofolate. 5,10-Methylenetetrahydrofolate + NADP+ <=> 5,10-Methenyltetrahydrofolate + NADPH (R01220, EC 1.5.1.5). Catalysed by methylenetetrahydrofolate dehydrogenase (NADP+) / methenyltetrahydrofolate cyclohydrolase: folD (K0I73_06760).
3) 5,10-Methenyltetrahydrofolate <=> 10-Formyltetrahydrofolate. 5,10-Methenyltetrahydrofolate + H2O <=> 10-Formyltetrahydrofolate + H+ (R01655, EC 3.5.4.9). Catalysed by methylenetetrahydrofolate dehydrogenase (NADP+) / methenyltetrahydrofolate cyclohydrolase: folD.
4) 10-Formyltetrahydrofolate <=> Tetrahydrofolate. Tetrahydrofolate + Formate + ATP <=> ADP + Orthophosphate + 10-Formyltetrahydrofolate (R00943, EC 6.3.4.3). Catalysed by formate--tetrahydrofolate ligase: K0I73_01985.

Histidine degradation, histidine => N-formiminoglutamate => glutamate (module M00045, complete in this genome):
1) L-Histidine <=> Urocanate. L-Histidine <=> Urocanate + Ammonia (R01168, EC 4.3.1.3). Catalysed by histidine ammonia-lyase: K0I73_17260, hutH (K0I73_18625).
2) Urocanate <=> 4-Imidazolone-5-propanoate. 4-Imidazolone-5-propanoate <=> Urocanate + H2O (R02914, EC 4.2.1.49). Catalysed by urocanate hydratase: K0I73_18630.
